Atrazine degradation in Ligilactobacillus agilis
Subsystem of Lactobacillus agilis strain UMNLA1 (Tjmoutinho/Lactobacillus), a genome-scale metabolic model of Ligilactobacillus agilis. It holds 4 reactions and 3 genes.
The model file names no subsystems; reactions are grouped by the subsystem or pathway that their identifiers have in BiGG, VMH, KEGG or MetaCyc, so a group may be only a fragment of its pathway.

1. rxn04779, EC 3.5.4.-
   H2O + H+ + Cyromazine <-> NH3 + N-Cyclopropylammeline  (cytosol)
   Genes: 1601_._19_._peg_._269

2. rxn04780, EC 3.5.4.-
   H2O + H+ + N-Cyclopropylammeline <-> NH3 + N-Cyclopropylammelide  (cytosol)
   Genes: 1601_._19_._peg_._269

3. rxn04781, EC 3.5.4.-
   H2O + H+ + N-Cyclopropylammelide <-> Cyanuric acid + Cyclopropylamine  (cytosol)
   Genes: 1601_._19_._peg_._269

4. biuret amidohydrolase, EC 3.5.1.84
   H2O + Biuret <-> NH3 + Allophanate  (cytosol)
   Genes: 1601_._19_._peg_._280 or 1601_._19_._peg_._900